A KEGG organism pathway
Organism: Synechococcus sp. WH 7803 (Prokaryotes > Bacteria > Cyanobacteriota > Synechococcus)
The steps and any description are KEGG's general ones. This genome's genes are matched to them by orthology.

## Reaction sequence 1
(1) Pyruvate => (S)-2-Acetolactate. (S)-2-Acetolactate + CO2 <=> 2 Pyruvate (R00226, EC 2.2.1.6). Catalysed by acetolactate synthase I/II/III large subunit: ilvB (SynWH7803_0645); acetolactate synthase I/III small subunit: ilvH (SynWH7803_1644).
(2) (S)-2-Acetolactate <=> 3-Hydroxy-3-methyl-2-oxobutanoic acid (R05071, EC 1.1.1.86). Catalysed by ketol-acid reductoisomerase: ilvC (SynWH7803_1765).
(3) 3-Hydroxy-3-methyl-2-oxobutanoic acid => (R)-2,3-Dihydroxy-3-methylbutanoate. (R)-2,3-Dihydroxy-3-methylbutanoate + NADP+ <=> 3-Hydroxy-3-methyl-2-oxobutanoic acid + NADPH + H+ (R04440, EC 1.1.1.86). Catalysed by ketol-acid reductoisomerase: ilvC.
* Alternative to steps 2-3: (S)-2-Acetolactate => (R)-2,3-Dihydroxy-3-methylbutanoate. (R)-2,3-Dihydroxy-3-methylbutanoate + NADP+ <=> (S)-2-Acetolactate + NADPH + H+ (R04439, EC 1.1.1.86). Catalysed by ketol-acid reductoisomerase: ilvC.
(4) (R)-2,3-Dihydroxy-3-methylbutanoate => 3-Methyl-2-oxobutanoic acid. (R)-2,3-Dihydroxy-3-methylbutanoate <=> 3-Methyl-2-oxobutanoic acid + H2O (R04441, EC 4.2.1.9). Catalysed by dihydroxy-acid dehydratase: ilvD (SynWH7803_1131).
(5) 3-Methyl-2-oxobutanoic acid <=> L-Valine. L-Valine + 2-Oxoglutarate <=> 3-Methyl-2-oxobutanoic acid + L-Glutamate (R01214, EC 2.6.1.42). Catalysed by branched-chain amino acid aminotransferase: ilvE (SynWH7803_1276).
(6) New starting compound: 2-Oxobutanoate => (S)-2-Aceto-2-hydroxybutanoate. Pyruvate + 2-Oxobutanoate <=> (S)-2-Aceto-2-hydroxybutanoate + CO2 (R08648, EC 2.2.1.6). Catalysed by acetolactate synthase I/II/III large subunit: ilvB; acetolactate synthase I/III small subunit: ilvH.
(7) (S)-2-Aceto-2-hydroxybutanoate <=> (R)-3-Hydroxy-3-methyl-2-oxopentanoate (R05069, EC 1.1.1.86). Catalysed by ketol-acid reductoisomerase: ilvC.
(8) (R)-3-Hydroxy-3-methyl-2-oxopentanoate => (R)-2,3-Dihydroxy-3-methylpentanoate. (R)-2,3-Dihydroxy-3-methylpentanoate + NADP+ <=> (R)-3-Hydroxy-3-methyl-2-oxopentanoate + NADPH + H+ (R05068, EC 1.1.1.86). Catalysed by ketol-acid reductoisomerase: ilvC.
(9) (R)-2,3-Dihydroxy-3-methylpentanoate => (S)-3-Methyl-2-oxopentanoic acid. (R)-2,3-Dihydroxy-3-methylpentanoate <=> (S)-3-Methyl-2-oxopentanoic acid + H2O (R05070, EC 4.2.1.9). Catalysed by dihydroxy-acid dehydratase: ilvD.
(10) (S)-3-Methyl-2-oxopentanoic acid <=> L-Isoleucine. L-Isoleucine + 2-Oxoglutarate <=> (S)-3-Methyl-2-oxopentanoic acid + L-Glutamate (R02199, EC 2.6.1.42). Catalysed by branched-chain amino acid aminotransferase: ilvE.

## Reaction sequence 2
(1) Oxaloacetate + Acetyl-CoA => Citrate. Citrate + CoA <=> Acetyl-CoA + H2O + Oxaloacetate (R00351, EC 2.3.3.5). Catalysed by 2-methylcitrate synthase: gltA (SynWH7803_2292).
(2) Citrate => Isocitrate. Citrate <=> cis-Aconitate + H2O (R01325, EC 4.2.1.3). Catalysed by aconitate hydratase 2 / 2-methylisocitrate dehydratase: acnB (SynWH7803_2505). Then: Isocitrate <=> cis-Aconitate + H2O (R01900, EC 4.2.1.3). Catalysed by aconitate hydratase 2 / 2-methylisocitrate dehydratase: acnB. Alternatively: Citrate <=> Isocitrate (R01324, EC 4.2.1.3). Catalysed by aconitate hydratase 2 / 2-methylisocitrate dehydratase: acnB.
(3) Isocitrate => 2-Oxoglutarate. Isocitrate + NADP+ <=> Oxalosuccinate + NADPH + H+ (R01899, EC 1.1.1.42). Catalysed by isocitrate dehydrogenase: icd (SynWH7803_0217). Then: Oxalosuccinate <=> 2-Oxoglutarate + CO2 (R00268, EC 1.1.1.42). Catalysed by isocitrate dehydrogenase: icd. Alternatively: Isocitrate + NADP+ <=> 2-Oxoglutarate + CO2 + NADPH + H+ (R00267, EC 1.1.1.42). Catalysed by isocitrate dehydrogenase: icd.

## Reaction sequence 3
(1) L-Glutamate => N-Acetyl-L-glutamate. Acetyl-CoA + L-Glutamate <=> CoA + N-Acetyl-L-glutamate (R00259, EC 2.3.1.1). Catalysed by glutamate N-acetyltransferase / amino-acid N-acetyltransferase: argJ (SynWH7803_2383).
(2) N-Acetyl-L-glutamate => N-Acetyl-L-glutamate 5-phosphate. ATP + N-Acetyl-L-glutamate <=> ADP + N-Acetyl-L-glutamate 5-phosphate (R02649, EC 2.7.2.8). Catalysed by acetylglutamate kinase: argB (SynWH7803_0614).
(3) N-Acetyl-L-glutamate 5-phosphate => N-Acetyl-L-glutamate 5-semialdehyde. N-Acetyl-L-glutamate 5-semialdehyde + Orthophosphate + NADP+ <=> N-Acetyl-L-glutamate 5-phosphate + NADPH + H+ (R03443, EC 1.2.1.38). Catalysed by N-acetyl-gamma-glutamyl-phosphate reductase: argC (SynWH7803_1253).
(4) N-Acetyl-L-glutamate 5-semialdehyde => N-Acetylornithine. N-Acetylornithine + 2-Oxoglutarate <=> N-Acetyl-L-glutamate 5-semialdehyde + L-Glutamate (R02283, EC 2.6.1.11). Catalysed by acetylornithine/N-succinyldiaminopimelate aminotransferase: argD (SynWH7803_1747).
(5) N-Acetylornithine => L-Ornithine. N-Acetylornithine + L-Glutamate <=> L-Ornithine + N-Acetyl-L-glutamate (R02282, EC 2.3.1.35). Catalysed by glutamate N-acetyltransferase / amino-acid N-acetyltransferase: argJ.

## Reaction sequence 4
(1) 3-Methyl-2-oxobutanoic acid + Acetyl-CoA => alpha-Isopropylmalate. alpha-Isopropylmalate + CoA <=> Acetyl-CoA + 3-Methyl-2-oxobutanoic acid + H2O (R01213, EC 2.3.3.13). Catalysed by 2-isopropylmalate synthase: leuA (SynWH7803_1586).
(2) alpha-Isopropylmalate => (2R,3S)-3-Isopropylmalate. alpha-Isopropylmalate <=> 2-Isopropylmaleate + H2O (R03968, EC 4.2.1.33). Catalysed by 3-isopropylmalate/(R)-2-methylmalate dehydratase large subunit: leuC (SynWH7803_0306); 3-isopropylmalate/(R)-2-methylmalate dehydratase small subunit: leuD (SynWH7803_0307). Then: (2R,3S)-3-Isopropylmalate <=> 2-Isopropylmaleate + H2O (R04001, EC 4.2.1.33). Catalysed by 3-isopropylmalate/(R)-2-methylmalate dehydratase large subunit: leuC; 3-isopropylmalate/(R)-2-methylmalate dehydratase small subunit: leuD.
(3) (2R,3S)-3-Isopropylmalate => 4-Methyl-2-oxopentanoate. (2R,3S)-3-Isopropylmalate + NAD+ <=> (2S)-2-Isopropyl-3-oxosuccinate + NADH + H+ (R04426, EC 1.1.1.85). Catalysed by 3-isopropylmalate dehydrogenase: leuB (SynWH7803_1152). Then: 4-Methyl-2-oxopentanoate + CO2 <=> (2S)-2-Isopropyl-3-oxosuccinate (R01652). Non-enzymatic.

## Reaction sequence 5 (genes listed for only part of it)
(1) Pyruvate => (R)-2-Methylmalate. Reaction R07399. No gene is listed for this step.
(2) (R)-2-Methylmalate => 2-Methylmaleate. (R)-2-Methylmalate <=> 2-Methylmaleate + H2O (R03896, EC 4.2.1.35). Catalysed by 3-isopropylmalate/(R)-2-methylmalate dehydratase large subunit: leuC; 3-isopropylmalate/(R)-2-methylmalate dehydratase small subunit: leuD.
(3) 2-Methylmaleate => D-erythro-3-Methylmalate. 2-Methylmaleate + H2O <=> D-erythro-3-Methylmalate (R03898, EC 4.2.1.35). Catalysed by 3-isopropylmalate/(R)-2-methylmalate dehydratase large subunit: leuC; 3-isopropylmalate/(R)-2-methylmalate dehydratase small subunit: leuD.
(4) D-erythro-3-Methylmalate => 2-Oxobutanoate. 2-Oxobutanoate + CO2 + NADH + H+ <=> D-erythro-3-Methylmalate + NAD+ (R00994, EC 1.1.1.85). Catalysed by 3-isopropylmalate dehydrogenase: leuB.

## Further reactions
* L-Aspartate => 4-Phospho-L-aspartate. ATP + L-Aspartate <=> ADP + 4-Phospho-L-aspartate (R00480, EC 2.7.2.4). Catalysed by aspartate kinase: lysC (SynWH7803_0081).
* 4-Phospho-L-aspartate => L-Aspartate 4-semialdehyde. L-Aspartate 4-semialdehyde + Orthophosphate + NADP+ <=> 4-Phospho-L-aspartate + NADPH + H+ (R02291, EC 1.2.1.11). Catalysed by aspartate-semialdehyde dehydrogenase: asd (SynWH7803_0072).
* Links 2-Oxoglutarate + L-Phenylalanine and L-Glutamate + Phenylpyruvate. L-Phenylalanine + 2-Oxoglutarate <=> Phenylpyruvate + L-Glutamate (R00694, EC 2.6.1.1). Catalysed by aspartate aminotransferase: aspC (SynWH7803_1472).
* Links 2-Oxoglutarate + L-Tyrosine and L-Glutamate + 3-(4-Hydroxyphenyl)pyruvate. L-Tyrosine + 2-Oxoglutarate <=> 3-(4-Hydroxyphenyl)pyruvate + L-Glutamate (R00734, EC 2.6.1.1). Catalysed by aspartate aminotransferase: aspC.
* 2-Oxoglutarate => Succinyl-CoA. 2-Oxoglutarate + CoA + NAD+ <=> Succinyl-CoA + CO2 + NADH + H+ (R08549, EC 1.2.1.105). Catalysed by dihydrolipoyl dehydrogenase: lpdA (SynWH7803_1744).
* 2-Oxoadipate => Glutaryl-CoA. 2-Oxoadipate + CoA + NAD+ <=> Glutaryl-CoA + CO2 + NADH + H+ (R01933, EC 1.2.1.-). Catalysed by dihydrolipoyl dehydrogenase: lpdA.
* Pyruvate => Acetyl-CoA. Pyruvate + CoA + NAD+ <=> Acetyl-CoA + CO2 + NADH + H+ (R00209, EC 1.2.1.104). Catalysed by pyruvate dehydrogenase E1 component subunit alpha: pdhA (SynWH7803_1734); pyruvate dehydrogenase E1 component subunit beta: pdhB (SynWH7803_1363); dihydrolipoyl dehydrogenase: lpdA; pyruvate dehydrogenase E2 component (dihydrolipoyllysine-residue acetyltransferase): pdhC (SynWH7803_0582).
* 3-Methyl-2-oxobutanoic acid => 2-Methylpropanoyl-CoA. 3-Methyl-2-oxobutanoic acid + CoA + NAD+ <=> 2-Methylpropanoyl-CoA + CO2 + NADH + H+ (R01210, EC 1.2.1.25). Catalysed by dihydrolipoyl dehydrogenase: lpdA.
* 2-Oxobutanoate <=> (S)-2-Aminobutanoate. (S)-2-Aminobutanoate + 2-Oxoglutarate <=> 2-Oxobutanoate + L-Glutamate (R10991, EC 2.6.1.42). Catalysed by branched-chain amino acid aminotransferase: ilvE.
* (S)-3-Methyl-2-oxopentanoic acid => (S)-2-Methylbutanoyl-CoA. (S)-3-Methyl-2-oxopentanoic acid + CoA + NAD+ <=> (S)-2-Methylbutanoyl-CoA + CO2 + NADH + H+ (R03171, EC 1.2.1.25). Catalysed by dihydrolipoyl dehydrogenase: lpdA.
* Oxaloacetate <=> L-Aspartate. L-Aspartate + 2-Oxoglutarate <=> Oxaloacetate + L-Glutamate (R00355, EC 2.6.1.1). Catalysed by aspartate aminotransferase: aspC.
* alpha-Isopropylmalate => (2R,3S)-3-Isopropylmalate. (2R,3S)-3-Isopropylmalate <=> alpha-Isopropylmalate (R10170, EC 4.2.1.33). Catalysed by 3-isopropylmalate/(R)-2-methylmalate dehydratase large subunit: leuC; 3-isopropylmalate/(R)-2-methylmalate dehydratase small subunit: leuD.
* (2R,3S)-3-Isopropylmalate => 4-Methyl-2-oxopentanoate. (2R,3S)-3-Isopropylmalate + NAD+ <=> 4-Methyl-2-oxopentanoate + CO2 + NADH + H+ (R10052, EC 1.1.1.85). Catalysed by 3-isopropylmalate dehydrogenase: leuB.
* 4-Methyl-2-oxopentanoate <=> L-Leucine. L-Leucine + 2-Oxoglutarate <=> 4-Methyl-2-oxopentanoate + L-Glutamate (R01090, EC 2.6.1.42). Catalysed by branched-chain amino acid aminotransferase: ilvE.
* 4-Methyl-2-oxopentanoate => 3-Methylbutanoyl-CoA. 4-Methyl-2-oxopentanoate + CoA + NAD+ <=> 3-Methylbutanoyl-CoA + CO2 + NADH + H+ (R01651, EC 1.2.1.25). Catalysed by dihydrolipoyl dehydrogenase: lpdA.
* L-Alanine <=> Pyruvate. L-Alanine + Glyoxylate <=> Pyruvate + Glycine (R00369, EC 2.6.1.44). Catalysed by alanine-glyoxylate transaminase / serine-glyoxylate transaminase / serine-pyruvate transaminase: spt (SynWH7803_1345).
* 2-(2'-Methylthio)ethylmalic acid <=> 3-(2'-Methylthio)ethylmalic acid (R08620, EC 4.2.1.170). Catalysed by 3-isopropylmalate/(R)-2-methylmalate dehydratase large subunit: leuC.
* Links 2-Oxo-5-methylthiopentanoic acid and Homomethionine. 2-Oxo-5-methylthiopentanoic acid + L-Amino acid <=> Homomethionine + 2-Oxo acid (R08622, EC 2.6.1.-). Catalysed by branched-chain amino acid aminotransferase: ilvE.
* 2-(3'-Methylthio)propylmalic acid <=> 3-(3'-Methylthio)propylmalic acid (R08624, EC 4.2.1.170). Catalysed by 3-isopropylmalate/(R)-2-methylmalate dehydratase large subunit: leuC.
* Links 2-Oxo-6-methylthiohexanoic acid and Dihomomethionine. 2-Oxo-6-methylthiohexanoic acid + L-Amino acid <=> Dihomomethionine + 2-Oxo acid (R08626, EC 2.6.1.-). Catalysed by branched-chain amino acid aminotransferase: ilvE.
* 2-(4'-Methylthio)butylmalic acid <=> 3-(4'-Methylthio)butylmalic acid (R08628, EC 4.2.1.170). Catalysed by 3-isopropylmalate/(R)-2-methylmalate dehydratase large subunit: leuC.
* 2-(5'-Methylthio)pentylmalic acid <=> 3-(5'-Methylthio)pentylmalic acid (R08634, EC 4.2.1.170). Catalysed by 3-isopropylmalate/(R)-2-methylmalate dehydratase large subunit: leuC.
* 2-(6'-Methylthio)hexylmalic acid <=> 3-(6'-Methylthio)hexylmalic acid (R08641, EC 4.2.1.170). Catalysed by 3-isopropylmalate/(R)-2-methylmalate dehydratase large subunit: leuC.
* 2-(7'-Methylthio)heptylmalic acid <=> 3-(7'-Methylthio)heptylmalic acid (R08645, EC 4.2.1.170). Catalysed by 3-isopropylmalate/(R)-2-methylmalate dehydratase large subunit: leuC.

This pathway is 2-Oxocarboxylic acid metabolism - Synechococcus sp. WH 7803.
KEGG pathway syx01210
Class: Pathway map

2-Oxocarboxylic acids, also called 2-oxo acids and alpha-keto acids, are the most elementary set of metabolites that includes pyruvate (2-oxopropanoate), 2-oxobutanoate, oxaloacetate (2-oxosuccinate) and 2-oxoglutarate. This diagram illustrates the architecture of chain extension and modification reaction modules for 2-oxocarboxylic acids. The chain extension module RM001 is a tricarboxylic pathway where acetyl-CoA derived carbon is used to extend the chain length by one. The chain modification modules RM002 (including RM032) and RM033, together with a reductive amination step (RC00006 or RC00036), generate basic and branched-chain amino acids, respectively. The modification module RM030 is used in the biosynthesis of glucosinolates, a class of plant secondary metabolites, for conversion to oxime followed by addition of thio-glucose moiety. Furthermore, the chain extension from 2-oxoadipate to 2-oxosuberate is followed by coenzyme B biosynthesis in methonogenic archaea.

## Modules complete in this genome
* Valine/isoleucine biosynthesis, pyruvate => valine / 2-oxobutanoate => isoleucine (M00019)
* Ornithine biosynthesis, glutamate => ornithine (M00028)
* Citrate cycle, first carbon oxidation, oxaloacetate => 2-oxoglutarate (M00010)
* Leucine biosynthesis, 2-oxoisovalerate => 2-oxoisocaproate (M00432)
* Pyruvate oxidation, pyruvate => acetyl-CoA (M00307)
